One subsystem of AGORA2 Campylobacter coli RM2228, a genome-scale metabolic model of Campylobacter coli RM2228, version 2.01: 15 reactions and 17 genes.

reaction | equation | compartment | EC | gene rule | PMID
aldehyde dehydrogenase (aminoacetaldehyde, nad[c]) | Aminoacetaldehyde + H2O + NAD+ <-> Glycine + 2 H+ + NADH | cytosol | 1.2.1.3 | aldA | -
Acetyl-CoA:carbon-dioxide ligase (ADP-forming) | Acetyl-CoA + Carboxybiotin-carboxyl-carrier protein -> Holocarboxylase (biotin covalent bound to Lys residue of apoC) + Malonyl-CoA | cytosol | 6.4.1.2 | CCO_RS04735 and CCO_RS05240 | -
acetate kinase | Acetate + ATP <-> Acetyl phosphate + ADP | cytosol | 2.7.2.1 | WP_002776448.1 or CCO_RS01165 | -
phosphotransacetylase | Acetyl-CoA + phosphate <-> Acetyl phosphate + CoA | cytosol | 2.3.1.8 | WP_002776447.1 or CCO_RS01170 | -
(R)-Acetoin racemase | (R)-Acetoin <-> (S)-Acetoin | cytosol | - | CCO_RS04685 or rpe | -
(S)-alpha-hydroxyglutarate dehydrogenase | NAD+ + (S)-2-Hydroxyglutarate <-> 2-Oxoglutarate + H+ + NADH | cytosol | - | WP_002776974.1 | -
alcohol dehydrogenase (glycerol) | D-Glyceraldehyde + H+ + NADH <-> Glycerol + NAD+ | cytosol | 1.1.1.1 | CCO_RS05675 or WP_002777717.1 | -
Lactaldehyde Dehydrogenase | H2O + (S)-lactaldehyde + NAD+ -> 2 H+ + L-lactate + NADH | cytosol | 1.2.1.22 | CCO_RS08115 | -
L-Lactate dehydrogenase, irreversible | 2 Ferricytochrome c + L-lactate -> 2 Ferrocytochrome C + 2 H+ + Pyruvate | cytosol | - | CCO_RS03095 | -
2-aceto-2-hydroxybutanoate synthase | 2-Oxobutanoate + H+ + Pyruvate -> (S)-2-Aceto-2-hydroxybutanoate + CO2 | cytosol | 2.2.1.6 | FOC43_RS01170 | -
D-Lactate Dehydrogenase | D-lactate + NAD+ <-> H+ + NADH + Pyruvate | cytosol | 1.1.1.28 | - | -
Pyruvate-flavodoxin oxidoreductase (EC 1.2.7.-) | Acetyl-CoA + CO2 + Reduced ferredoxin <-> CoA + Oxidized ferredoxin + H+ + Pyruvate | cytosol | 1.2.7.1 | CCO_RS07315 | -
L-Lactate dehydrogenase (ubiquinone) | L-lactate + Ubiquinone-8 -> Pyruvate + Ubiquinol-8 | cytosol | 1.1.2.3 | CCO_RS03095 | -
L-Lactate dehydrogenase (menaquinone) | L-lactate + Menaquinone 8 -> Menaquinol 8 + Pyruvate | cytosol | 1.1.2.3 | CCO_RS03095 | -
Malic Enzyme (NADP) | L-malate + NADP+ -> CO2 + NADPH + Pyruvate | cytosol | 1.1.1.40 | CCO_RS02365 | -

Subsystem: Pyruvate metabolism